One subsystem of 1218108.3 (emmamglass/ProbioticsAndWomensHealth), a genome-scale metabolic model of Empedobacter brevis NBRC 14943 = ATCC 43319: 21 reactions and 30 genes.
The model file names no subsystems; reactions are grouped by the subsystem or pathway that their identifiers have in BiGG, VMH, KEGG or MetaCyc, so a group may be only a fragment of its pathway.
Identifiers like ebv:F0358_02615 are KEGG genes, often of other species, which seem to stand in for this genome's matching genes.

1. (S)-1-Pyrroline-5-Carboxylate:Nadp+ Oxidoreductase, EC 1.5.1.12
   2 H2O + NADP + 1-Pyrroline-5-carboxylate ⇌ NADPH + L-Glutamate + H+  (cytosol)
   Genes: ebv:F0358_02615 or bdq:CIK05_05325

2. GOGAT, EC 1.4.1.13
   2 L-Glutamate + NADP ⇌ 2-Oxoglutarate + L-Glutamine + NADPH + H+  (cytosol)
   Genes: gtl:EP073_09915

3. Glutamate Dehydrogenase 2, EC 1.4.1.3, 1.4.1.4
   H2O + NADP + L-Glutamate ⇌ NH3 + NADPH + 2-Oxoglutarate + H+  (cytosol)
   Genes: gtl:EP073_09915 or mbj:KQ51_01037

4. L-Glutamate:NAD+ oxidoreductase (deaminating), EC 1.4.1.2, 1.4.1.3, 1.4.1.4
   H2O + NAD + L-Glutamate ⇌ NADH + NH3 + 2-Oxoglutarate + H+  (cytosol)
   Genes: com:CMT41_08700

5. 2-oxoglutarate-glutamate aminotransferase, EC 2.6.1.1
   2-Oxoglutarate + L-Aspartate ⇌ Oxaloacetate + L-Glutamate  (cytosol)
   Genes: ebv:F0358_07000 or ebv:F0358_10960

6. 1-Pyrroline-5-Carboxylate Dehydrogenase, EC 1.5.1.12
   2 H2O + NAD + 1-Pyrroline-5-carboxylate ⇌ NADH + L-Glutamate + H+  (cytosol)
   Genes: ebv:F0358_02615 or bdq:CIK05_05325

7. Glutamate-Ammonia Ligase, EC 6.3.1.2
   ATP + NH3 + L-Glutamate → ADP + Phosphate + L-Glutamine + H+  (cytosol)
   Genes: ebv:F0358_07735

8. GLUN, EC 3.5.1.2, 3.5.1.38, 6.3.5.4
   H2O + L-Glutamine → NH3 + L-Glutamate  (cytosol)
   Genes: ebv:F0358_01480 or ebv:F0358_01475 or haxi:HAALTHF_04080n or ebv:F0358_03355

9. Glucosamine--Fructose-6-Phosphate Aminotransferase (Isomerizing), EC 2.6.1.16
   L-Glutamine + D-fructose-6-phosphate ⇌ L-Glutamate + D-Glucosamine phosphate  (cytosol)
   Genes: ebv:F0358_04300

10. AS, EC 6.3.5.4
   H2O + ATP + L-Aspartate + L-Glutamine → PPi + AMP + L-Glutamate + 2 H+ + L-Asparagine  (cytosol)
   Genes: cnr:EB819_10215

11. ASNN, EC 3.5.1.1, 3.5.1.38
   H2O + L-Asparagine → NH3 + L-Aspartate  (cytosol)
   Genes: oan:Oant_0630 or ebv:F0358_01435 or ftn:FTN_0588

12. L-Aspartate:ammonia ligase (AMP-forming), EC 6.3.1.1, 6.3.5.4
   L-Aspartate + ATP + NH3 → AMP + L-Asparagine + PPi + 2 H+  (cytosol)
   Genes: ebv:F0358_04550

13. L-Aspartate ammonia-lyase, EC 3.5.1.38, 4.3.1.1
   L-Aspartate ⇌ Fumarate + NH3  (cytosol)
   Genes: ebv:F0358_06930 or nev:NTE_00759

14. 2-(Nomega-L-arginino)succinate arginine-lyase (fumarate-forming), EC 4.3.2.1
   L-Argininosuccinate ⇌ L-Arginine + Fumarate  (cytosol)
   Genes: ebv:F0358_03585

15. ARGSS, EC 6.3.4.5
   Citrulline + ATP + L-Aspartate → L-Argininosuccinate + PPi + AMP + 2 H+  (cytosol)
   Genes: blck:DM815_01540 or ebv:F0358_01500

16. L-ASPARTATE-OXIDASE-RXN, EC 1.4.3.16, 1.4.3.2
   H2O + O2 + L-Aspartate → NH3 + H2O2 + Oxaloacetate  (cytosol)
   Genes: ebv:F0358_03225

17. 2-Oxosuccinamate amidohydrolase, EC 3.5.1.-, 3.5.1.3
   2-Oxosuccinamate + H2O ⇌ NH3 + Oxaloacetate  (cytosol)
   Genes: cdrk:B9W14_14505 or hgn:E6W36_08880 or ebv:F0358_03325 or cthm:CFE_0449

18. 2-Oxoglutaramate amidohydrolase, EC 3.5.1.-, 3.5.1.111, 3.5.1.3
   2-Oxoglutaramate + H2O ⇌ NH3 + 2-Oxoglutarate  (cytosol)
   Genes: cdrk:B9W14_14505 or hgn:E6W36_08880 or ebv:F0358_03325 or cthm:CFE_0449

19. Succinate-Semialdehyde Dehydrogenase (Nad(P)+), EC 1.2.1.16, 1.2.1.79
   4-Oxobutanoate + H2O + NADP ⇌ Succinate + NADPH + 2 H+  (cytosol)
   Genes: ebv:F0358_16945

20. Succinate-semialdehyde dehydrogenase, EC 1.2.1.16, 1.2.1.24
   H2O + NAD + 4-Oxobutanoate ⇌ NADH + Succinate + 2 H+  (cytosol)
   Genes: ebv:F0358_16945

21. L-Alanine:NAD+ oxidoreductase (deaminating), EC 1.4.1.1
   H2O + NAD + L-Alanine ⇌ NADH + NH3 + Pyruvate + H+  (cytosol)
   Genes: ebv:F0358_11505

Genes: gtl:EP073_09915, mbj:KQ51_01037, com:CMT41_08700, ebv:F0358_04550, ebv:F0358_02615, bdq:CIK05_05325, ebv:F0358_16945, ebv:F0358_06930, nev:NTE_00759, ebv:F0358_01480, ebv:F0358_01475, haxi:HAALTHF_04080n, ebv:F0358_03355, oan:Oant_0630, ebv:F0358_01435, ftn:FTN_0588, cnr:EB819_10215, blck:DM815_01540, ebv:F0358_01500, ebv:F0358_07000, ebv:F0358_10960, cdrk:B9W14_14505, hgn:E6W36_08880, ebv:F0358_03325, cthm:CFE_0449, ebv:F0358_07735, ebv:F0358_04300, ebv:F0358_11505, ebv:F0358_03585, ebv:F0358_03225

Subsystem: Alanine, aspartate and glutamate metabolism